Cardiolipin Biosynthesis CL(10:0/10:0/a-15:0/25:0) (SMP0175623, PW177315)

Organism: Homo sapiens
Category: Metabolic

Summary:
Cardiolipin (CL) is an important component of the inner mitochondrial membrane where it constitutes about 20% of the total lipid composition. It is essential for the optimal function of numerous enzymes that are involved in mitochondrial energy metabolism (Wikipedia). Cardiolipin biosynthesis occurs mainly in the mitochondria, but there also exists an alternative synthesis route for CDP-diacylglycerol that takes place in the endoplasmic reticulum. This second route may supplement this pathway. All membrane-localized enzymes are coloured dark green in the image. First, dihydroxyacetone phosphate (or glycerone phosphate) from glycolysis is used by the cytosolic enzyme glycerol-3-phosphate dehydrogenase [NAD(+)] to synthesize sn-glycerol 3-phosphate. Second, the mitochondrial outer membrane enzyme glycerol-3-phosphate acyltransferase esterifies an acyl-group to the sn-1 position of sn-glycerol 3-phosphate to form 1-acyl-sn-glycerol 3-phosphate (lysophosphatidic acid or LPA). Third, the enzyme 1-acyl-sn-glycerol-3-phosphate acyltransferase converts LPA into phosphatidic acid (PA or 1,2-diacyl-sn-glycerol 3-phosphate) by esterifying an acyl-group to the sn-2 position of the glycerol backbone. PA is then transferred to the inner mitochondrial membrane to continue cardiolipin synthesis. Fourth, magnesium-dependent phosphatidate cytidylyltransferase catalyzes the conversion of PA into CDP-diacylglycerol. Fifth, CDP-diacylglycerol--glycerol-3-phosphate 3-phosphatidyltransferase synthesizes phosphatidylglycerophosphate (PGP). Sixth, phosphatidylglycerophosphatase and protein-tyrosine phosphatase dephosphorylates PGP to form phosphatidylglycerol (PG). Last, cardiolipin synthase catalyzes the synthesis of cardiolipin by transferring a phosphatidyl group from a second CDP-diacylglycerol to PG. It requires a divalent metal cation cofactor.

Proteins:
Glycerol-3-phosphate dehydrogenase [NAD(+)], cytoplasmic (GPD1, P21695); 1-Acyl-sn-glycerol-3-phosphate acyltransferase epsilon (AGPAT5, Q9NUQ2); Phosphatidate cytidylyltransferase 2 (CDS2, O95674); CDP-diacylglycerol--glycerol-3-phosphate 3-phosphatidyltransferase, mitochondrial (PGS1, Q32NB8); Phosphatidylglycerophosphatase and protein-tyrosine phosphatase 1 (PTPMT1, Q8WUK0); Cardiolipin synthase (CRLS1, Q9UJA2); Glycerol-3-phosphate acyltransferase

Genes in the diagram:
GPAM

Metabolites:
CDP-DG(10:0/10:0); Coenzyme A; Cytidine monophosphate; Cytidine triphosphate; Decanoyl-CoA; Dihydroxyacetone phosphate; Glycerol 3-phosphate; Hydrogen Ion; LysoPA(10:0/0:0); NAD; NADH; PA(10:0/10:0); PG(16:0/16:0); PGP(10:0/10:0); Phosphate; Pyrophosphate; Water

Reactions among these elements:
1. Dihydroxyacetone phosphate + NADH => Glycerol 3-phosphate + NAD; enzyme: Glycerol-3-phosphate dehydrogenase [NAD(+)], cytoplasmic (GPD1)
2. Decanoyl-CoA + Glycerol 3-phosphate => Coenzyme A + LysoPA(10:0/0:0); enzyme: Glycerol-3-phosphate acyltransferase (GPAM), glycerol-3-phosphate acyltransferase
3. LysoPA(10:0/0:0) + Decanoyl-CoA => Coenzyme A + PA(10:0/10:0); enzyme: 1-Acyl-sn-glycerol-3-phosphate acyltransferase epsilon

References:
PMID 16678169, PMID 21173190, PMID 22409430, PMID 18238778, PMID 16460752, PMID 24549054, PMID 7772607, PMID 14702039, PMID 17974005